Nitrogen cycle - Helicobacter cetorum MIT 00-7128
KEGG pathway hce01310
Organism: Helicobacter cetorum MIT 00-7128 (Prokaryotes > Bacteria > Campylobacterota > Helicobacter)
Projected from a reference pathway through KEGG orthologs, so not all of it need apply to this organism.
Class: Pathway map

Dissimilatory nitrate reduction, nitrate => ammonia (module M00530, partly present):
Step 1: Nitrate => Nitrite. Nitrite + Acceptor + H2O <=> Nitrate + Reduced acceptor (R00798, EC 1.7.99.-). Catalysed by nitrate reductase (cytochrome): HCW_05885; nitrate reductase (cytochrome), electron transfer subunit: HCW_08645. Alternatively: 2 Ferrocytochrome + Nitrate <=> 2 Ferricytochrome + Nitrite + H2O (R03071, EC 1.9.6.1). Catalysed by nitrate reductase (cytochrome): HCW_05885.
Step 2: Nitrite => Ammonia. Reaction R00787 or R05712. No gene is listed for this step.

Further reactions:
- Hydroxylamine => Nitrite. Hydroxylamine + H2O + 4 Ferricytochrome c <=> Nitrite + 4 Ferrocytochrome c + 5 H+ (R10164, EC 1.7.2.6). Catalysed by hydroxylamine dehydrogenase: HCW_02425.
